blankName (saracardoso/Metabolic_Models): genome-scale metabolic model of Homo sapiens
File SMC04_SMC04-T_Follicular CD4 Tcells.xml.gz in the GitHub repository saracardoso/Metabolic_Models.

The model has 11894 reactions, 7131 metabolites and 3052 genes. Metabolites by compartment: cytosol 2708, extracellular 1599, mitochondria 817, endoplasmic reticulum 783, peroxisome 422, lysosome 395, Golgi apparatus 286, nucleus 120, inner mitochondria 1.

Subsystems (reactions, genes):
- Transport reactions: 4034, 586
- Exchange/demand reactions: 1497, 0
- Drug metabolism: 572, 55
- Fatty acid oxidation: 455, 65
- Peptide metabolism: 242, 0
- Bile acid biosynthesis: 230, 97
- Formation and hydrolysis of cholesterol esters: 173, 4
- Leukotriene metabolism: 169, 205
- Carnitine shuttle (endoplasmic reticular): 131, 7
- Xenobiotics metabolism: 122, 98
- Sphingolipid metabolism: 120, 134
- Nucleotide metabolism: 118, 159
- Arachidonic acid metabolism: 118, 107
- Carnitine shuttle (mitochondrial): 112, 8
- Phenylalanine, tyrosine and tryptophan biosynthesis: 106, 109
- Purine metabolism: 104, 138
- Glycerophospholipid metabolism: 94, 109
- Inositol phosphate metabolism: 87, 108
- N-glycan metabolism: 84, 69
- Keratan sulfate degradation: 76, 13
- Omega-3 fatty acid metabolism: 75, 53
- Glycerolipid metabolism: 74, 66
- Pyrimidine metabolism: 73, 75
- Steroid metabolism: 73, 92
- Fatty acid activation (cytosolic): 67, 17
- Arginine and proline metabolism: 65, 53
- Glycine, serine and threonine metabolism: 63, 50
- Retinol metabolism: 63, 99
- Fatty acid biosynthesis: 62, 22
- Acyl-CoA hydrolysis: 62, 8
- Estrogen metabolism: 62, 71
- Folate metabolism: 62, 18
- Prostaglandin biosynthesis: 61, 39
- Beta oxidation of even-chain fatty acids (mitochondrial): 59, 13
- Keratan sulfate biosynthesis: 59, 22
- Cholesterol metabolism: 57, 31
- Carnitine shuttle (cytosolic): 56, 3
- Fatty acid activation (endoplasmic reticular): 55, 11
- Tyrosine metabolism: 53, 40
- Miscellaneous: 53, 68
- Valine, leucine, and isoleucine metabolism: 52, 48
- Beta oxidation of even-chain fatty acids (peroxisomal): 50, 9
- Blood group biosynthesis: 49, 16
- Tricarboxylic acid cycle and glyoxylate/dicarboxylate metabolism: 47, 53
- Chondroitin / heparan sulfate biosynthesis: 45, 44
- Vitamin E metabolism: 45, 55
- Chondroitin sulfate degradation: 44, 17
- Glycolysis / Gluconeogenesis: 40, 81
- Cysteine and methionine metabolism: 40, 39
- Glycosphingolipid biosynthesis-lacto and neolacto series: 40, 25
- Omega-6 fatty acid metabolism: 39, 38
- Starch and sucrose metabolism: 38, 31
- Beta oxidation of unsaturated fatty acids (n-9) (peroxisomal): 38, 9
- Beta oxidation of odd-chain fatty acids (mitochondrial): 38, 12
- Alanine, aspartate and glutamate metabolism: 37, 37
- Lysine metabolism: 37, 46
- Protein degradation: 35, 21
- Pyruvate metabolism: 33, 47
- Bile acid recycling: 33, 16
- Amino sugar and nucleotide sugar metabolism: 32, 31
- Fatty acid biosynthesis (unsaturated): 32, 15
- Glycosphingolipid biosynthesis-ganglio series: 32, 24
- Nicotinate and nicotinamide metabolism: 32, 48
- Fatty acid biosynthesis (even-chain): 30, 6
- Eicosanoid metabolism: 30, 32
- Heparan sulfate degradation: 30, 13
- Pentose phosphate pathway: 29, 29
- Fatty acid biosynthesis (odd-chain): 29, 1
- Linoleate metabolism: 29, 61
- Androgen metabolism: 29, 23
- Glycosylphosphatidylinositol (GPI)-anchor biosynthesis: 29, 25
- Vitamin D metabolism: 28, 10
- Cholesterol biosynthesis 1 (Bloch pathway): 27, 21
- Biopterin metabolism: 27, 12
- Pool reactions: 25, 19
- Protein assembly: 24, 13
- Beta oxidation of poly-unsaturated fatty acids (mitochondrial): 22, 11
- Galactose metabolism: 21, 29
- Propanoate metabolism: 21, 45
- Acylglycerides metabolism: 21, 39
- Beta oxidation of phytanic acid (peroxisomal): 21, 24
- Beta oxidation of unsaturated fatty acids (n-9) (mitochondrial): 21, 14
- Glycosphingolipid metabolism: 21, 78
- Isolated: 21, 474
- Aminoacyl-tRNA biosynthesis: 20, 20
- Fatty acid elongation (even-chain): 20, 15
- O-glycan metabolism: 19, 33
- Beta oxidation of di-unsaturated fatty acids (n-6) (peroxisomal): 19, 11
- Beta oxidation of di-unsaturated fatty acids (n-6) (mitochondrial): 19, 16
- Pantothenate and CoA biosynthesis: 19, 15
- Porphyrin metabolism: 18, 18
- Fructose and mannose metabolism: 17, 27
- Glutathione metabolism: 17, 33
- Beta oxidation of unsaturated fatty acids (n-7) (mitochondrial): 17, 14
- Cholesterol biosynthesis 3 (Kandustch-Russell pathway): 16, 9
- Pentose and glucuronate interconversions: 15, 13
- Histidine metabolism: 15, 45
- Tryptophan metabolism: 14, 19
- Biotin metabolism: 14, 4
- Beta-alanine metabolism: 13, 19
- Beta oxidation of branched-chain fatty acids (mitochondrial): 13, 10
- Serotonin and melatonin biosynthesis: 13, 29
- Metabolism of other amino acids: 12, 9
- Fatty acid elongation (odd-chain): 12, 15
- Fatty acid desaturation (even-chain): 12, 6
- Dietary fiber binding: 12, 0
- Glucocorticoid biosynthesis: 11, 8
- Ascorbate and aldarate metabolism: 11, 8
- Vitamin B6 metabolism: 11, 8
- Oxidative phosphorylation: 10, 100
- ROS detoxification: 10, 4
- Terpenoid backbone biosynthesis: 10, 8
- Glycosphingolipid biosynthesis-globo series: 10, 13
- Ubiquinone synthesis: 10, 3
- Artificial reactions: 9, 0
- Protein modification: 8, 205
- Sulfur metabolism: 8, 7
- C5-branched dibasic acid metabolism: 8, 3
- Carnitine shuttle (peroxisomal): 8, 7
- Beta oxidation of unsaturated fatty acids (n-7) (peroxisomal): 8, 9
- Ether lipid metabolism: 8, 40
- Phosphatidylinositol phosphate metabolism: 8, 9
- Butanoate metabolism: 7, 18
- Riboflavin metabolism: 6, 13
- Thiamine metabolism: 6, 3
- Vitamin A metabolism: 6, 7
- Phenylalanine metabolism: 6, 3
- Cholesterol biosynthesis 2: 4, 3
- Heme synthesis: 4, 2
- Vitamin B12 metabolism: 3, 2
- Heme degradation: 3, 3
- CoA synthesis: 3, 1
- Fatty acid desaturation (odd-chain): 2, 2
- Urea cycle: 2, 1
- Hippurate metabolism: 2, 0
- Lipoic acid metabolism: 1, 1
- Beta oxidation of odd-chain fatty acids (peroxisomal): 1, 0
- Vitamin C metabolism: 1, 0
- Vitamin B2 metabolism: 1, 1
- CoA catabolism: 1, 0

Biomass reaction Protein pool for biomass reaction: 0.0721 glycyl-tRNA(gly) + 0.0801 L-alanyl-tRNA(ala) + 0.0512 L-arginyl-tRNA(arg) + 0.0375 L-asparaginyl-tRNA(asn) + 0.0556 L-aspartyl-tRNA(asp) + 0.0183 L-cysteinyl-tRNA(cys) + 0.0428 L-glutaminyl-tRNA(gln) + 0.0783 L-glutamyl-tRNA(glu) + 0.0228 L-histidyl-tRNA(his) + 0.0442 L-isoleucyl-tRNA(ile) + 0.0911 L-leucyl-tRNA(leu) + 0.0719 L-lysyl-tRNA(lys) + 0.0222 L-methionyl-tRNA(met) + 0.0368 L-phenylalanyl-tRNA(phe) + 0.051 L-prolyl-tRNA(pro) + 0.0661 L-seryl-tRNA(ser) + 0.0535 L-threonyl-tRNA(thr) + 0.0098 L-tryptophanyl-tRNA(trp) + 0.0281 L-tyrosyl-tRNA(tyr) + 0.0667 L-valyl-tRNA(val) => 0.0801 tRNA(ala) + 0.0512 tRNA(arg) + 0.0375 tRNA(asn) + 0.0556 tRNA(asp) + 0.0183 tRNA(cys) + 0.0428 tRNA(gln) + 0.0783 tRNA(glu) + 0.0721 tRNA(gly) + 0.0228 tRNA(his) + 0.0442 tRNA(ile) + 0.0911 tRNA(leu) + 0.0719 tRNA(lys) + 0.0222 tRNA(met) + 0.0368 tRNA(phe) + 0.051 tRNA(pro) + 0.0661 tRNA(ser) + 0.0535 tRNA(thr) + 0.0098 tRNA(trp) + 0.0281 tRNA(tyr) + 0.0667 tRNA(val) + protein pool biomass

Biomass reaction Lipid pool for biomass reaction: 0.1155 cholesterol + 0.0115 cholesterol-ester pool + 0.0205 CL pool + 0.5029 PC-LD pool + 0.1905 PE-LD pool + 0.0692 PI pool + 0.019 PS-LD pool + 0.0613 SM pool + 0.0096 PG-CL pool => lipid pool biomass